The Consensus Genome-Scale Metabolic Model of Yeast (hongzhonglu/digital_cell_course): Glycerophospholipid metabolism (part 2 of 2)
Organism: Saccharomyces cerevisiae S288C
148 reactions and 18 genes.

69. PE methyltransferase (1-18:0, 2-16:1), ER membrane (r_2490), EC 2.1.1.17, 2.1.1.71
   S-adenosyl-L-methionine + phosphatidylethanolamine (1-18:0, 2-16:1) → H+ + S-adenosyl-L-homocysteine + phosphatidyl-N-methylethanolamine (1-18:0, 2-16:1)  (endoplasmic reticulum membrane)
   Genes: CHO2 [YGR157W] or OPI3 [YJR073C]
   Evidence: PMID 22345606

70. PE methyltransferase (1-18:1, 2-16:1), ER membrane (r_2491), EC 2.1.1.17, 2.1.1.71
   S-adenosyl-L-methionine + phosphatidylethanolamine (1-18:1, 2-16:1) → H+ + S-adenosyl-L-homocysteine + phosphatidyl-N-methylethanolamine (1-18:1, 2-16:1)  (endoplasmic reticulum membrane)
   Genes: CHO2 [YGR157W] or OPI3 [YJR073C]
   Evidence: PMID 22345606

71. PE methyltransferase (1-16:0, 2-18:1), ER membrane (r_2492), EC 2.1.1.17, 2.1.1.71
   S-adenosyl-L-methionine + phosphatidylethanolamine (1-16:0, 2-18:1) → H+ + S-adenosyl-L-homocysteine + phosphatidyl-N-methylethanolamine (1-16:0, 2-18:1)  (endoplasmic reticulum membrane)
   Genes: CHO2 [YGR157W] or OPI3 [YJR073C]
   Evidence: PMID 22345606

72. phosphatidyl-N-methylethanolamine methyltransferase (1-16:0, 2-18:1), ER membrane (r_2500), EC 2.1.1.17, 2.1.1.71
   S-adenosyl-L-methionine + phosphatidyl-N-methylethanolamine (1-16:0, 2-18:1) → H+ + S-adenosyl-L-homocysteine + phosphatidyl-N,N-dimethylethanolamine (1-16:0, 2-18:1)  (endoplasmic reticulum membrane)
   Genes: OPI3 [YJR073C]
   Evidence: PMID 22345606

73. phosphatidyl-N,N-dimethylethanolamine methyltransferase (1-16:0, 2-18:1), ER membrane (r_2508), EC 2.1.1.17, 2.1.1.71
   S-adenosyl-L-methionine + phosphatidyl-N,N-dimethylethanolamine (1-16:0, 2-18:1) → H+ + S-adenosyl-L-homocysteine + phosphatidylcholine (1-16:0, 2-18:1)  (endoplasmic reticulum membrane)
   Genes: OPI3 [YJR073C]
   Evidence: PMID 22345606

74. PE methyltransferase (1-16:1, 2-18:1), ER membrane (r_2493), EC 2.1.1.17, 2.1.1.71
   S-adenosyl-L-methionine + phosphatidylethanolamine (1-16:1, 2-18:1) → H+ + S-adenosyl-L-homocysteine + phosphatidyl-N-methylethanolamine (1-16:1, 2-18:1)  (endoplasmic reticulum membrane)
   Genes: CHO2 [YGR157W] or OPI3 [YJR073C]
   Evidence: PMID 22345606

75. PE methyltransferase (1-18:0, 2-18:1), ER membrane (r_2494), EC 2.1.1.17, 2.1.1.71
   S-adenosyl-L-methionine + phosphatidylethanolamine (1-18:0, 2-18:1) → H+ + S-adenosyl-L-homocysteine + phosphatidyl-N-methylethanolamine (1-18:0, 2-18:1)  (endoplasmic reticulum membrane)
   Genes: CHO2 [YGR157W] or OPI3 [YJR073C]
   Evidence: PMID 22345606

76. phosphatidyl-N-methylethanolamine methyltransferase (1-18:0, 2-18:1), ER membrane (r_2502), EC 2.1.1.17, 2.1.1.71
   S-adenosyl-L-methionine + phosphatidyl-N-methylethanolamine (1-18:0, 2-18:1) → H+ + S-adenosyl-L-homocysteine + phosphatidyl-N,N-dimethylethanolamine (1-18:0, 2-18:1)  (endoplasmic reticulum membrane)
   Genes: OPI3 [YJR073C]
   Evidence: PMID 22345606

77. phosphatidyl-N,N-dimethylethanolamine methyltransferase (1-18:0, 2-18:1), ER membrane (r_2510), EC 2.1.1.17, 2.1.1.71
   S-adenosyl-L-methionine + phosphatidyl-N,N-dimethylethanolamine (1-18:0, 2-18:1) → H+ + S-adenosyl-L-homocysteine + phosphatidylcholine (1-18:0, 2-18:1)  (endoplasmic reticulum membrane)
   Genes: OPI3 [YJR073C]
   Evidence: PMID 22345606

78. PE methyltransferase (1-18:1, 2-18:1), ER membrane (r_2495), EC 2.1.1.17, 2.1.1.71
   S-adenosyl-L-methionine + phosphatidylethanolamine (1-18:1, 2-18:1) → H+ + S-adenosyl-L-homocysteine + phosphatidyl-N-methylethanolamine (1-18:1, 2-18:1)  (endoplasmic reticulum membrane)
   Genes: CHO2 [YGR157W] or OPI3 [YJR073C]
   Evidence: PMID 22345606

79. cholinephosphotransferase (1-16:0, 2-16:1), ER membrane (r_2528), EC 2.7.8.1, 2.7.8.2
   diglyceride (1-16:0, 2-16:1) + CDP-choline → H+ + CMP + phosphatidylcholine (1-16:0, 2-16:1)  (endoplasmic reticulum membrane)
   Genes: EPT1 [YHR123W] or CPT1 [YNL130C]
   Evidence: PMID 22345606

80. cholinephosphotransferase (1-16:1, 2-16:1), ER membrane (r_2529), EC 2.7.8.1, 2.7.8.2
   diglyceride (1-16:1, 2-16:1) + CDP-choline → H+ + CMP + phosphatidylcholine (1-16:1, 2-16:1)  (endoplasmic reticulum membrane)
   Genes: EPT1 [YHR123W] or CPT1 [YNL130C]
   Evidence: PMID 22345606

81. cholinephosphotransferase (1-18:0, 2-16:1), ER membrane (r_2530), EC 2.7.8.1, 2.7.8.2
   diglyceride (1-18:0, 2-16:1) + CDP-choline → H+ + CMP + phosphatidylcholine (1-18:0, 2-16:1)  (endoplasmic reticulum membrane)
   Genes: EPT1 [YHR123W] or CPT1 [YNL130C]
   Evidence: PMID 22345606

82. cholinephosphotransferase (1-18:1, 2-16:1), ER membrane (r_2531), EC 2.7.8.1, 2.7.8.2
   diglyceride (1-18:1, 2-16:1) + CDP-choline → H+ + CMP + phosphatidylcholine (1-18:1, 2-16:1)  (endoplasmic reticulum membrane)
   Genes: EPT1 [YHR123W] or CPT1 [YNL130C]
   Evidence: PMID 22345606

83. cholinephosphotransferase (1-16:0, 2-18:1), ER membrane (r_2532), EC 2.7.8.1, 2.7.8.2
   diglyceride (1-16:0, 2-18:1) + CDP-choline → H+ + CMP + phosphatidylcholine (1-16:0, 2-18:1)  (endoplasmic reticulum membrane)
   Genes: EPT1 [YHR123W] or CPT1 [YNL130C]
   Evidence: PMID 22345606

84. cholinephosphotransferase (1-16:1, 2-18:1), ER membrane (r_2533), EC 2.7.8.1, 2.7.8.2
   diglyceride (1-16:1, 2-18:1) + CDP-choline → H+ + CMP + phosphatidylcholine (1-16:1, 2-18:1)  (endoplasmic reticulum membrane)
   Genes: EPT1 [YHR123W] or CPT1 [YNL130C]
   Evidence: PMID 22345606

85. cholinephosphotransferase (1-18:0, 2-18:1), ER membrane (r_2534), EC 2.7.8.1, 2.7.8.2
   diglyceride (1-18:0, 2-18:1) + CDP-choline → H+ + CMP + phosphatidylcholine (1-18:0, 2-18:1)  (endoplasmic reticulum membrane)
   Genes: EPT1 [YHR123W] or CPT1 [YNL130C]
   Evidence: PMID 22345606

86. cholinephosphotransferase (1-18:1, 2-18:1), ER membrane (r_2535), EC 2.7.8.1, 2.7.8.2
   diglyceride (1-18:1, 2-18:1) + CDP-choline → H+ + CMP + phosphatidylcholine (1-18:1, 2-18:1)  (endoplasmic reticulum membrane)
   Genes: EPT1 [YHR123W] or CPT1 [YNL130C]
   Evidence: PMID 22345606

87. PGP phosphatase (1-16:0, 2-16:1), mitochondrial membrane (r_2542), EC 3.1.3.27
   3-(3-sn-phosphatidyl)-sn-glycerol 1-phosphate (1-16:0, 2-16:1) + H2O → 2 H+ + phosphatidylglycerol (1-16:0, 2-16:1) + phosphate  (mitochondrial membrane)
   Genes: GEP4 [YHR100C]
   Evidence: PMID 22345606
   Note: model.S(1588,1234) curated (PR #222)

88. PGP phosphatase (1-16:1, 2-16:1), mitochondrial membrane (r_2543), EC 3.1.3.27
   3-(3-sn-phosphatidyl)-sn-glycerol 1-phosphate (1-16:1, 2-16:1) + H2O → 2 H+ + phosphate + phosphatidylglycerol (1-16:1, 2-16:1)  (mitochondrial membrane)
   Genes: GEP4 [YHR100C]
   Evidence: PMID 22345606
   Note: model.S(1588,1235) curated (PR #222)

89. PGP phosphatase (1-18:0, 2-16:1), mitochondrial membrane (r_2544), EC 3.1.3.27
   3-(3-sn-phosphatidyl)-sn-glycerol 1-phosphate (1-18:0, 2-16:1) + H2O → 2 H+ + phosphate + phosphatidylglycerol (1-18:0, 2-16:1)  (mitochondrial membrane)
   Genes: GEP4 [YHR100C]
   Evidence: PMID 22345606
   Note: model.S(1588,1236) curated (PR #222)

90. PGP phosphatase (1-18:1, 2-16:1), mitochondrial membrane (r_2545), EC 3.1.3.27
   3-(3-sn-phosphatidyl)-sn-glycerol 1-phosphate (1-18:1, 2-16:1) + H2O → 2 H+ + phosphate + phosphatidylglycerol (1-18:1, 2-16:1)  (mitochondrial membrane)
   Genes: GEP4 [YHR100C]
   Evidence: PMID 22345606
   Note: model.S(1588,1237) curated (PR #222)

91. PGP phosphatase (1-16:0, 2-18:1), mitochondrial membrane (r_2546), EC 3.1.3.27
   3-(3-sn-phosphatidyl)-sn-glycerol 1-phosphate (1-16:0, 2-18:1) + H2O → 2 H+ + phosphate + phosphatidylglycerol (1-16:0, 2-18:1)  (mitochondrial membrane)
   Genes: GEP4 [YHR100C]
   Evidence: PMID 22345606
   Note: model.S(1588,1238) curated (PR #222)

92. PGP phosphatase (1-16:1, 2-18:1), mitochondrial membrane (r_2547), EC 3.1.3.27
   3-(3-sn-phosphatidyl)-sn-glycerol 1-phosphate (1-16:1, 2-18:1) + H2O → 2 H+ + phosphate + phosphatidylglycerol (1-16:1, 2-18:1)  (mitochondrial membrane)
   Genes: GEP4 [YHR100C]
   Evidence: PMID 22345606
   Note: model.S(1588,1239) curated (PR #222)

93. lysoPC acyltransferase (1-16:0, 2-16:1), mitochondrial membrane (r_2812)
   1-acylglycerophosphocholine (16:0) + palmitoleoyl-CoA(4-) → phosphatidylcholine (1-16:0, 2-16:1) + coenzyme A  (mitochondrial membrane)

94. lysoPC acyltransferase (1-16:0, 2-18:1), mitochondrial membrane (r_2813)
   1-acylglycerophosphocholine (16:0) + oleoyl-CoA → phosphatidylcholine (1-16:0, 2-18:1) + coenzyme A  (mitochondrial membrane)

95. lysoPC acyltransferase (1-16:1, 2-16:1), mitochondrial membrane (r_2814)
   1-acylglycerophosphocholine (16:1) + palmitoleoyl-CoA(4-) → phosphatidylcholine (1-16:1, 2-16:1) + coenzyme A  (mitochondrial membrane)

96. lysoPC acyltransferase (1-16:1, 2-18:1), mitochondrial membrane (r_2815)
   1-acylglycerophosphocholine (16:1) + oleoyl-CoA → phosphatidylcholine (1-16:1, 2-18:1) + coenzyme A  (mitochondrial membrane)

97. lysoPC acyltransferase (1-18:0, 2-16:1), mitochondrial membrane (r_2816)
   1-acylglycerophosphocholine (18:0) + palmitoleoyl-CoA(4-) → phosphatidylcholine (1-18:0, 2-16:1) + coenzyme A  (mitochondrial membrane)

98. lysoPC acyltransferase (1-18:0, 2-18:1), mitochondrial membrane (r_2817)
   1-acylglycerophosphocholine (18:0) + oleoyl-CoA → phosphatidylcholine (1-18:0, 2-18:1) + coenzyme A  (mitochondrial membrane)

99. lysoPC acyltransferase (1-18:1, 2-16:1), mitochondrial membrane (r_2818)
   1-acylglycerophosphocholine (18:1) + palmitoleoyl-CoA(4-) → phosphatidylcholine (1-18:1, 2-16:1) + coenzyme A  (mitochondrial membrane)

100. lysoPC acyltransferase (1-18:1, 2-18:1), mitochondrial membrane (r_2819)
   1-acylglycerophosphocholine (18:1) + oleoyl-CoA → phosphatidylcholine (1-18:1, 2-18:1) + coenzyme A  (mitochondrial membrane)

101. PC phospholipase B (1-16:0, 2-16:1), cell envelope (r_3034), EC 3.1.1.5
   phosphatidylcholine (1-16:0, 2-16:1) + H2O → H+ + 1-acylglycerophosphocholine (16:0) + palmitoleate  (cell envelope)
   Genes: PLB1 [YMR008C]
   Evidence: PMID 22345606

102. LPC phospholipase B (16:0), cell envelope (r_3042), EC 3.1.1.5
   H2O + 1-acylglycerophosphocholine (16:0) → H+ + sn-glycero-3-phosphocholine + palmitate  (cell envelope)
   Genes: PLB1 [YMR008C]
   Evidence: PMID 22345606

103. PC phospholipase B (1-16:1, 2-16:1), cell envelope (r_3035), EC 3.1.1.5
   H2O + phosphatidylcholine (1-16:1, 2-16:1) → H+ + palmitoleate + 1-acylglycerophosphocholine (16:1)  (cell envelope)
   Genes: PLB1 [YMR008C]
   Evidence: PMID 22345606

104. LPC phospholipase B (16:1), cell envelope (r_3043), EC 3.1.1.5
   H2O + 1-acylglycerophosphocholine (16:1) → H+ + sn-glycero-3-phosphocholine + palmitoleate  (cell envelope)
   Genes: PLB1 [YMR008C]
   Evidence: PMID 22345606

105. PC phospholipase B (1-18:0, 2-16:1), cell envelope (r_3036), EC 3.1.1.5
   H2O + phosphatidylcholine (1-18:0, 2-16:1) → H+ + palmitoleate + 1-acylglycerophosphocholine (18:0)  (cell envelope)
   Genes: PLB1 [YMR008C]
   Evidence: PMID 22345606

106. LPC phospholipase B (18:0), cell envelope (r_3044), EC 3.1.1.5
   H2O + 1-acylglycerophosphocholine (18:0) → H+ + sn-glycero-3-phosphocholine + stearate  (cell envelope)
   Genes: PLB1 [YMR008C]
   Evidence: PMID 22345606

107. PC phospholipase B (1-18:1, 2-16:1), cell envelope (r_3037), EC 3.1.1.5
   H2O + phosphatidylcholine (1-18:1, 2-16:1) → H+ + palmitoleate + 1-acylglycerophosphocholine (18:1)  (cell envelope)
   Genes: PLB1 [YMR008C]
   Evidence: PMID 22345606

108. LPC phospholipase B (18:1), cell envelope (r_3045), EC 3.1.1.5
   H2O + 1-acylglycerophosphocholine (18:1) → H+ + sn-glycero-3-phosphocholine + oleate  (cell envelope)
   Genes: PLB1 [YMR008C]
   Evidence: PMID 22345606

109. PC phospholipase B (1-16:0, 2-18:1), cell envelope (r_3038), EC 3.1.1.5
   H2O + phosphatidylcholine (1-16:0, 2-18:1) → H+ + 1-acylglycerophosphocholine (16:0) + oleate  (cell envelope)
   Genes: PLB1 [YMR008C]
   Evidence: PMID 22345606

110. PC phospholipase B (1-16:1, 2-18:1), cell envelope (r_3039), EC 3.1.1.5
   H2O + phosphatidylcholine (1-16:1, 2-18:1) → H+ + 1-acylglycerophosphocholine (16:1) + oleate  (cell envelope)
   Genes: PLB1 [YMR008C]
   Evidence: PMID 22345606

111. PC phospholipase B (1-18:0, 2-18:1), cell envelope (r_3040), EC 3.1.1.5
   H2O + phosphatidylcholine (1-18:0, 2-18:1) → H+ + 1-acylglycerophosphocholine (18:0) + oleate  (cell envelope)
   Genes: PLB1 [YMR008C]
   Evidence: PMID 22345606

112. PC phospholipase B (1-18:1, 2-18:1), cell envelope (r_3041), EC 3.1.1.5
   H2O + phosphatidylcholine (1-18:1, 2-18:1) → H+ + 1-acylglycerophosphocholine (18:1) + oleate  (cell envelope)
   Genes: PLB1 [YMR008C]
   Evidence: PMID 22345606

113. PE phospholipase B (1-16:0, 2-16:1), cell envelope (r_3046), EC 3.1.1.5
   H2O + phosphatidylethanolamine (1-16:0, 2-16:1) → H+ + palmitoleate + 1-acylglycerophosphoethanolamine (16:0)  (cell envelope)
   Genes: PLB2 [YMR006C] or PLB1 [YMR008C]
   Evidence: PMID 22345606

114. LPE phospholipase B (16:0), cell envelope (r_3054), EC 3.1.1.5
   H2O + 1-acylglycerophosphoethanolamine (16:0) → H+ + palmitate + sn-glycero-3-phosphoethanolamine  (cell envelope)
   Genes: PLB2 [YMR006C] or PLB1 [YMR008C]
   Evidence: PMID 22345606

115. PE phospholipase B (1-16:1, 2-16:1), cell envelope (r_3047), EC 3.1.1.5
   H2O + phosphatidylethanolamine (1-16:1, 2-16:1) → H+ + palmitoleate + 1-acylglycerophosphoethanolamine (16:1)  (cell envelope)
   Genes: PLB2 [YMR006C] or PLB1 [YMR008C]
   Evidence: PMID 22345606

116. LPE phospholipase B (16:1), cell envelope (r_3055), EC 3.1.1.5
   H2O + 1-acylglycerophosphoethanolamine (16:1) → H+ + palmitoleate + sn-glycero-3-phosphoethanolamine  (cell envelope)
   Genes: PLB2 [YMR006C] or PLB1 [YMR008C]
   Evidence: PMID 22345606

117. PE phospholipase B (1-18:0, 2-16:1), cell envelope (r_3048), EC 3.1.1.5
   H2O + phosphatidylethanolamine (1-18:0, 2-16:1) → H+ + palmitoleate + 1-acylglycerophosphoethanolamine (18:0)  (cell envelope)
   Genes: PLB2 [YMR006C] or PLB1 [YMR008C]
   Evidence: PMID 22345606

118. LPE phospholipase B (18:0), cell envelope (r_3056), EC 3.1.1.5
   H2O + 1-acylglycerophosphoethanolamine (18:0) → H+ + stearate + sn-glycero-3-phosphoethanolamine  (cell envelope)
   Genes: PLB2 [YMR006C] or PLB1 [YMR008C]
   Evidence: PMID 22345606

119. PE phospholipase B (1-18:1, 2-16:1), cell envelope (r_3049), EC 3.1.1.5
   H2O + phosphatidylethanolamine (1-18:1, 2-16:1) → H+ + palmitoleate + 1-acylglycerophosphoethanolamine (18:1)  (cell envelope)
   Genes: PLB2 [YMR006C] or PLB1 [YMR008C]
   Evidence: PMID 22345606

120. LPE phospholipase B (18:1), cell envelope (r_3057), EC 3.1.1.5
   H2O + 1-acylglycerophosphoethanolamine (18:1) → H+ + oleate + sn-glycero-3-phosphoethanolamine  (cell envelope)
   Genes: PLB2 [YMR006C] or PLB1 [YMR008C]
   Evidence: PMID 22345606

121. PE phospholipase B (1-16:0, 2-18:1), cell envelope (r_3050), EC 3.1.1.5
   H2O + phosphatidylethanolamine (1-16:0, 2-18:1) → H+ + oleate + 1-acylglycerophosphoethanolamine (16:0)  (cell envelope)
   Genes: PLB2 [YMR006C] or PLB1 [YMR008C]
   Evidence: PMID 22345606

122. PE phospholipase B (1-16:1, 2-18:1), cell envelope (r_3051), EC 3.1.1.5
   H2O + phosphatidylethanolamine (1-16:1, 2-18:1) → H+ + oleate + 1-acylglycerophosphoethanolamine (16:1)  (cell envelope)
   Genes: PLB2 [YMR006C] or PLB1 [YMR008C]
   Evidence: PMID 22345606

123. PE phospholipase B (1-18:0, 2-18:1), cell envelope (r_3052), EC 3.1.1.5
   H2O + phosphatidylethanolamine (1-18:0, 2-18:1) → H+ + oleate + 1-acylglycerophosphoethanolamine (18:0)  (cell envelope)
   Genes: PLB2 [YMR006C] or PLB1 [YMR008C]
   Evidence: PMID 22345606

124. PE phospholipase B (1-18:1, 2-18:1), cell envelope (r_3053), EC 3.1.1.5
   H2O + phosphatidylethanolamine (1-18:1, 2-18:1) → H+ + oleate + 1-acylglycerophosphoethanolamine (18:1)  (cell envelope)
   Genes: PLB2 [YMR006C] or PLB1 [YMR008C]
   Evidence: PMID 22345606

125. PS phospholipase B (1-16:0, 2-16:1), cell envelope (r_3058), EC 3.1.1.5
   H2O + phosphatidyl-L-serine (1-16:0, 2-16:1) → H+ + palmitoleate + 1-acylglycerophosphoserine (16:0)  (cell envelope)
   Genes: PLB2 [YMR006C] or PLB3 [YOL011W]
   Evidence: PMID 22345606

126. LPS phospholipase B (16:0), cell envelope (r_3066), EC 3.1.1.5
   H2O + 1-acylglycerophosphoserine (16:0) → H+ + palmitate + sn-glycero-3-phosphoserine  (cell envelope)
   Genes: PLB2 [YMR006C] or PLB3 [YOL011W]
   Evidence: PMID 22345606

127. PS phospholipase B (1-16:1, 2-16:1), cell envelope (r_3059), EC 3.1.1.5
   H2O + phosphatidyl-L-serine (1-16:1, 2-16:1) → H+ + palmitoleate + 1-acylglycerophosphoserine (16:1)  (cell envelope)
   Genes: PLB2 [YMR006C] or PLB3 [YOL011W]
   Evidence: PMID 22345606

128. LPS phospholipase B (16:1), cell envelope (r_3067), EC 3.1.1.5
   H2O + 1-acylglycerophosphoserine (16:1) → H+ + palmitoleate + sn-glycero-3-phosphoserine  (cell envelope)
   Genes: PLB2 [YMR006C] or PLB3 [YOL011W]
   Evidence: PMID 22345606

129. PS phospholipase B (1-18:0, 2-16:1), cell envelope (r_3060), EC 3.1.1.5
   H2O + phosphatidyl-L-serine (1-18:0, 2-16:1) → H+ + palmitoleate + 1-acylglycerophosphoserine (18:0)  (cell envelope)
   Genes: PLB2 [YMR006C] or PLB3 [YOL011W]
   Evidence: PMID 22345606

130. LPS phospholipase B (18:0), cell envelope (r_3068), EC 3.1.1.5
   H2O + 1-acylglycerophosphoserine (18:0) → H+ + stearate + sn-glycero-3-phosphoserine  (cell envelope)
   Genes: PLB2 [YMR006C] or PLB3 [YOL011W]
   Evidence: PMID 22345606

131. PS phospholipase B (1-18:1, 2-16:1), cell envelope (r_3061), EC 3.1.1.5
   H2O + phosphatidyl-L-serine (1-18:1, 2-16:1) → H+ + palmitoleate + 1-acylglycerophosphoserine (18:1)  (cell envelope)
   Genes: PLB2 [YMR006C] or PLB3 [YOL011W]
   Evidence: PMID 22345606

132. LPS phospholipase B (18:1), cell envelope (r_3069), EC 3.1.1.5
   H2O + 1-acylglycerophosphoserine (18:1) → H+ + oleate + sn-glycero-3-phosphoserine  (cell envelope)
   Genes: PLB2 [YMR006C] or PLB3 [YOL011W]
   Evidence: PMID 22345606

133. PS phospholipase B (1-16:0, 2-18:1), cell envelope (r_3062), EC 3.1.1.5
   H2O + phosphatidyl-L-serine (1-16:0, 2-18:1) → H+ + oleate + 1-acylglycerophosphoserine (16:0)  (cell envelope)
   Genes: PLB2 [YMR006C] or PLB3 [YOL011W]
   Evidence: PMID 22345606

134. PS phospholipase B (1-16:1, 2-18:1), cell envelope (r_3063), EC 3.1.1.5
   H2O + phosphatidyl-L-serine (1-16:1, 2-18:1) → H+ + oleate + 1-acylglycerophosphoserine (16:1)  (cell envelope)
   Genes: PLB2 [YMR006C] or PLB3 [YOL011W]
   Evidence: PMID 22345606

135. PS phospholipase B (1-18:0, 2-18:1), cell envelope (r_3064), EC 3.1.1.5
   H2O + phosphatidyl-L-serine (1-18:0, 2-18:1) → H+ + oleate + 1-acylglycerophosphoserine (18:0)  (cell envelope)
   Genes: PLB2 [YMR006C] or PLB3 [YOL011W]
   Evidence: PMID 22345606

136. PS phospholipase B (1-18:1, 2-18:1), cell envelope (r_3065), EC 3.1.1.5
   H2O + phosphatidyl-L-serine (1-18:1, 2-18:1) → H+ + oleate + 1-acylglycerophosphoserine (18:1)  (cell envelope)
   Genes: PLB2 [YMR006C] or PLB3 [YOL011W]
   Evidence: PMID 22345606

137. PI phospholipase B (1-16:0, 2-16:1), cell envelope (r_3070), EC 3.1.1.5
   1-phosphatidyl-1D-myo-inositol (1-16:0, 2-16:1) + H2O → H+ + palmitoleate + 1-acylglycerophosphoinositol (16:0)  (cell envelope)
   Genes: PLB3 [YOL011W]
   Evidence: PMID 22345606

138. LPI phospholipase B (16:0), cell envelope (r_3078), EC 3.1.1.5
   H2O + 1-acylglycerophosphoinositol (16:0) → 2 H+ + palmitate + 1-(sn-glycero-3-phospho)-1D-myo-inositol  (cell envelope)
   Genes: PLB3 [YOL011W]
   Evidence: PMID 22345606
   Note: model.S(600,1752) curated (PR #222)

139. PI phospholipase B (1-16:1, 2-16:1), cell envelope (r_3071), EC 3.1.1.5
   1-phosphatidyl-1D-myo-inositol (1-16:1, 2-16:1) + H2O → H+ + palmitoleate + 1-acylglycerophosphoinositol (16:1)  (cell envelope)
   Genes: PLB3 [YOL011W]
   Evidence: PMID 22345606

140. LPI phospholipase B (16:1), cell envelope (r_3079), EC 3.1.1.5
   H2O + 1-acylglycerophosphoinositol (16:1) → 2 H+ + palmitoleate + 1-(sn-glycero-3-phospho)-1D-myo-inositol  (cell envelope)
   Genes: PLB3 [YOL011W]
   Evidence: PMID 22345606
   Note: model.S(600,1753) curated (PR #222)

141. PI phospholipase B (1-18:0, 2-16:1), cell envelope (r_3072), EC 3.1.1.5
   1-phosphatidyl-1D-myo-inositol (1-18:0, 2-16:1) + H2O → H+ + palmitoleate + 1-acylglycerophosphoinositol (18:0)  (cell envelope)
   Genes: PLB3 [YOL011W]
   Evidence: PMID 22345606

142. LPI phospholipase B (18:0), cell envelope (r_3080), EC 3.1.1.5
   H2O + 1-acylglycerophosphoinositol (18:0) → 2 H+ + stearate + 1-(sn-glycero-3-phospho)-1D-myo-inositol  (cell envelope)
   Genes: PLB3 [YOL011W]
   Evidence: PMID 22345606
   Note: model.S(600,1754) curated (PR #222)

143. PI phospholipase B (1-18:1, 2-16:1), cell envelope (r_3073), EC 3.1.1.5
   1-phosphatidyl-1D-myo-inositol (1-18:1, 2-16:1) + H2O → H+ + palmitoleate + 1-acylglycerophosphoinositol (18:1)  (cell envelope)
   Genes: PLB3 [YOL011W]
   Evidence: PMID 22345606

144. LPI phospholipase B (18:1), cell envelope (r_3081), EC 3.1.1.5
   H2O + 1-acylglycerophosphoinositol (18:1) → 2 H+ + oleate + 1-(sn-glycero-3-phospho)-1D-myo-inositol  (cell envelope)
   Genes: PLB3 [YOL011W]
   Evidence: PMID 22345606
   Note: model.S(600,1755) curated (PR #222)

145. PI phospholipase B (1-16:0, 2-18:1), cell envelope (r_3074), EC 3.1.1.5
   1-phosphatidyl-1D-myo-inositol (1-16:0, 2-18:1) + H2O → H+ + oleate + 1-acylglycerophosphoinositol (16:0)  (cell envelope)
   Genes: PLB3 [YOL011W]
   Evidence: PMID 22345606

146. PI phospholipase B (1-16:1, 2-18:1), cell envelope (r_3075), EC 3.1.1.5
   1-phosphatidyl-1D-myo-inositol (1-16:1, 2-18:1) + H2O → H+ + oleate + 1-acylglycerophosphoinositol (16:1)  (cell envelope)
   Genes: PLB3 [YOL011W]
   Evidence: PMID 22345606

147. PI phospholipase B (1-18:0, 2-18:1), cell envelope (r_3076), EC 3.1.1.5
   1-phosphatidyl-1D-myo-inositol (1-18:0, 2-18:1) + H2O → H+ + oleate + 1-acylglycerophosphoinositol (18:0)  (cell envelope)
   Genes: PLB3 [YOL011W]
   Evidence: PMID 22345606

148. PI phospholipase B (1-18:1, 2-18:1), cell envelope (r_3077), EC 3.1.1.5
   1-phosphatidyl-1D-myo-inositol (1-18:1, 2-18:1) + H2O → H+ + oleate + 1-acylglycerophosphoinositol (18:1)  (cell envelope)
   Genes: PLB3 [YOL011W]
   Evidence: PMID 22345606